One subsystem of KBase model GCF_000230895.2, a genome-scale metabolic model of Mycolicibacterium rhodesiae NBB3: 7 reactions and 9 genes.
The model file names no subsystems; reactions are grouped by the subsystem or pathway that their identifiers have in BiGG, VMH, KEGG or MetaCyc, so a group may be only a fragment of its pathway.

1. 2-Methyl-3-oxopropanoate:NAD+ oxidoreductase (CoA-propanoylating), EC 1.2.1.27
   NAD + CoA + 3-Oxo-2-methylpropanoate <=> NADH + CO2 + Propionyl-CoA  (cytosol)
   Genes: MYCRHN_RS20245 or MYCRHN_RS03130

2. propanoyl-CoA:phosphate propanoyltransferase, EC 2.3.1.-, 2.3.1.222, 2.3.1.8
   Phosphate + Propionyl-CoA <=> CoA + Propionyl phosphate  (cytosol)
   Genes: MYCRHN_RS06235

3. ATP:propanoate phosphotransferase, EC 2.7.2.1, 2.7.2.15
   ATP + Propionate <=> ADP + Propionyl phosphate  (cytosol)
   Genes: MYCRHN_RS06230

4. Propanoate:CoA ligase (ADP-forming), EC 6.2.1.13
   ATP + CoA + Propionate <=> ADP + Phosphate + Propionyl-CoA  (cytosol)
   Genes: MYCRHN_RS10505 and MYCRHN_RS14965 and MYCRHN_RS16730 and MYCRHN_RS14695

5. ATP:propanoate adenylyltransferase, EC 6.2.1.1, 6.2.1.17
   PPi + Propionyladenylate => ATP + Propionate  (cytosol)
   Genes: MYCRHN_RS10505 and MYCRHN_RS14965 and MYCRHN_RS16730 and MYCRHN_RS14695

6. Propionyladenylate:CoA propionyltransferase, EC 6.2.1.1, 6.2.1.17
   CoA + Propionyladenylate => AMP + H+ + Propionyl-CoA  (cytosol)
   Genes: MYCRHN_RS10505 and MYCRHN_RS16730 and MYCRHN_RS14965 and MYCRHN_RS14695

7. (2S,3R)-3-Hydroxybutane-1,2,3-tricarboxylate hydro-lyase, EC 4.2.1.99
   Methylisocitrate <=> H2O + cis-2-Methylaconitate  (cytosol)
   Genes: MYCRHN_RS25805

Genes: MYCRHN_RS20245, MYCRHN_RS03130, MYCRHN_RS06235, MYCRHN_RS10505, MYCRHN_RS14965, MYCRHN_RS16730, MYCRHN_RS14695, MYCRHN_RS06230, MYCRHN_RS25805

Subsystem: Propanoate metabolism